Model Exported from COBRA Toolbox (hongzhonglu/yeast_GEM_multi_omics_analysis): genome-scale metabolic model of Saccharomyces cerevisiae S288C
File BY4741_Unstressed_1784042189_BY28.xml in the GitHub repository hongzhonglu/yeast_GEM_multi_omics_analysis.

The model has 2715 reactions, 2263 metabolites and 785 genes. Metabolites by compartment: cytoplasm 2263.

Subsystems (reactions, genes):
- Exchange reaction: 273, 0
- Transport [c, e]: 202, 87
- SLIME reaction: 188, 0
- Sphingoglycolipid metabolism: 160, 3
- Glycerophospholipid metabolism: 147, 22
- Glycerolipid metabolism: 115, 19
- Transport [c, m]: 108, 24
- Inositol phosphate metabolism: 102, 13
- Transport [erm, lp]: 78, 0
- Transport [c, erm]: 72, 3
- Purine metabolism: 65, 41
- Transport [ce, erm]: 60, 2
- Pyrimidine metabolism: 51, 29
- Transport [c, n]: 49, 0
- Transport [er, g]: 40, 0
- Transport [erm, gm]: 40, 3
- Transport [erm, vm]: 40, 0
- Transport [c, v]: 37, 14
- Transport [c, lp]: 34, 0
- Biosynthesis of unsaturated fatty acids: 33, 8
- Transport [c, ce]: 31, 8
- Transport [erm, mm]: 30, 0
- tRNA metabolism: 28, 28
- Transport [c, er]: 28, 4
- Transport [c, p]: 28, 3
- Glycine, serine and threonine metabolism: 27, 22
- Glycolysis / gluconeogenesis: 24, 38
- Terpenoid backbone biosynthesis: 23, 12
- Cysteine and methionine metabolism: 21, 26
- Arginine and proline metabolism: 21, 14
- Steroid biosynthesis: 20, 15
- Valine, leucine and isoleucine metabolism: 19, 10
- Phenylalanine, tyrosine and tryptophan biosynthesis: 18, 13
- Fatty acid biosynthesis: 18, 10
- Nicotinate and nicotinamide metabolism: 16, 17
- Pentose phosphate pathway: 16, 21
- Transport [c, g]: 16, 4
- Fatty acid ester pathway: 16, 19
- Pyruvate metabolism: 15, 17
- Fatty acid degradation: 15, 4
- Citrate cycle (TCA cycle): 15, 19
- Sphingolipid metabolism: 14, 6
- Transport [c, vm]: 14, 1
- Transport [c, mm]: 14, 0
- Complex alcohol metabolism: 13, 11
- Glutathione metabolism: 13, 20
- Sulfur metabolism: 12, 11
- Tryptophan metabolism: 12, 10
- Alanine, aspartate and glutamate metabolism: 12, 14
- Porphyrin and chlorophyll metabolism: 12, 20
- N-glycan biosynthesis: 12, 21
- Oxidative phosphorylation: 12, 55
- Riboflavin metabolism: 11, 13
- Folate biosynthesis: 11, 8
- Histidine metabolism: 10, 7
- Arginine biosynthesis: 10, 8
- Starch and sucrose metabolism: 9, 22
- Pantothenate and coa biosynthesis: 9, 10
- Tyrosine metabolism: 9, 7
- Thiamine metabolism: 9, 6
- Growth: 9, 0
- Dipeptidases: 9, 0
- Lysine metabolism: 8, 10
- Alternate carbon metabolism: 8, 5
- Transport [erm, n]: 8, 0
- Transport [vm, gm]: 8, 0
- Transport [vm, ce]: 8, 0
- Fructose and mannose metabolism: 7, 9
- Glyoxylate and dicarboxylate metabolism: 7, 3
- Amino sugar and nucleotide sugar metabolism: 7, 6
- Butanoate metabolism: 6, 5
- Transport [c, gm]: 6, 0
- Ubiquinone and other terpenoid-quinone biosynthesis: 5, 4
- Phenylalanine metabolism: 5, 8
- Pentose and glucuronate interconversions: 5, 1
- Galactose metabolism: 5, 2
- Nitrogen metabolism: 5, 1
- Transport [erm, er]: 5, 1
- Transport [m, mm]: 5, 3
- Transport [p, m]: 5, 0
- Vitamin b6 metabolism: 4, 2
- Phosphatidylinositol signaling system: 4, 1
- One carbon pool by folate: 4, 3
- Beta-alanine metabolism: 4, 3
- Propanoate metabolism: 2, 1
- Biotin metabolism: 2, 1
- C5-branched dibasic acid metabolism: 2, 0
- Taurine and hypotaurine metabolism: 2, 0
- Carnitine metabolism: 1, 2
- Transport [m, v]: 1, 2
- Superoxide metabolism: 1, 1

Biomass reaction biomass pseudoreaction: 55.3 ATP + 55.3 H2O + lipid + protein + carbohydrate + RNA + DNA + cofactor + ion => 55.3 ADP + biomass + 55.3 H+ + 55.3 phosphate